One subsystem of Generated by homology with MetaCyc database (JunGeng/Microbiota-D3), a genome-scale metabolic model of Anaerostipes caccae L1-92: 19 reactions and 20 genes.

1. lysinemdashtRNA ligase, EC 6.1.1.6
   ATP + L-lysine + LYS-tRNAs -> AMP + Charged-LYS-tRNAs + diphosphate  (system)
   Genes: WP_006565735.1
   Rhea 20793; KEGG R03658

2. valinemdashtRNA ligase, EC 6.1.1.9
   ATP + L-valine + VAL-tRNAs -> AMP + Charged-VAL-tRNAs + diphosphate  (system)
   Genes: WP_006565632.1
   Rhea 10705; KEGG R03665

3. histidinemdashtRNA ligase, EC 6.1.1.21
   ATP + L-histidine + HIS-tRNAs -> AMP + Charged-HIS-tRNAs + diphosphate  (system)
   Genes: hisS
   Rhea 17314; KEGG R03655

4. threoninemdashtRNA ligase, EC 6.1.1.3
   ATP + L-threonine + THR-tRNAs -> AMP + Charged-THR-tRNAs + diphosphate  (system)
   Genes: WP_006566930.1
   Rhea 24625; KEGG R03663

5. glutamatemdashtRNA ligase;glutamyl-tRNAGlu synthetase, EC 6.1.1.17
   ATP + L-glutamate + GLT-tRNAs -> AMP + Charged-GLT-tRNAs + diphosphate  (system)
   Genes: WP_039947103.1
   Rhea 23541; KEGG R05578

6. asparaginemdashtRNA ligase;asparaginyl-tRNA synthetase, EC 6.1.1.22
   L-asparagine + ASN-tRNAs + ATP -> AMP + Charged-ASN-tRNAs + diphosphate  (system)
   Genes: WP_006565486.1
   Rhea 11181; KEGG R03648

7. methioninemdashtRNA ligase, EC 6.1.1.10
   ATP + ALA-tRNAs + L-methionine -> AMP + Charged-MET-tRNAs + diphosphate  (system)
   Genes: WP_006567969.1
   Rhea 13482; KEGG R03659

8. isoleucinemdashtRNA ligase, EC 6.1.1.5
   ATP + L-isoleucine + ILE-tRNAs -> AMP + Charged-ILE-tRNAs + diphosphate  (system)
   Genes: WP_006568442.1
   Rhea 11061; KEGG R03656

9. tryptophanmdashtRNA ligase, EC 6.1.1.2
   ATP + L-tryptophan + TRP-tRNAs -> AMP + Charged-TRP-tRNAs + diphosphate  (system)
   Genes: WP_039946223.1
   Rhea 24081; KEGG R03664

10. glutaminyl-tRNA synthetase;glutaminemdashtRNA ligase, EC 6.1.1.18
   ATP + L-glutamine + GLN-tRNAs -> AMP + Charged-GLN-tRNAs + diphosphate  (system)
   Genes: LCQ53_RS02120
   Rhea 20122; KEGG R03652

11. aspartyl-tRNAAsp synthetase;aspartatemdashtRNA ligase;aspartyl-tRNA synthetase, EC 6.1.1.12
   ASP-tRNAs + ATP + L-aspartate -> AMP + Charged-ASP-tRNAs + diphosphate  (system)
   Genes: aspS or WP_006567414.1
   Rhea 19650; KEGG R05577

12. methioninemdashtRNA ligase, EC 6.1.1.10
   ATP + ALA-tRNAs + L-methionine -> AMP + L-methionyl-tRNA(fMet) + diphosphate  (system)
   Genes: WP_006567969.1

13. alaninemdashtRNA ligase, EC 6.1.1.7
   ALA-tRNAs + ATP + L-alanine -> AMP + Charged-ALA-tRNAs + diphosphate  (system)
   Genes: WP_039946622.1
   Rhea 12541; KEGG R03038

14. phenylalaninemdashtRNA ligase, EC 6.1.1.20
   ATP + L-phenylalanine + PHE-tRNAs -> AMP + Charged-PHE-tRNAs + diphosphate  (system)
   Genes: WP_006568895.1 or pheS
   Rhea 19414; KEGG R03660

15. leucinemdashtRNA ligase, EC 6.1.1.4
   ATP + L-leucine + LEU-tRNAs -> AMP + Charged-LEU-tRNAs + diphosphate  (system)
   Genes: WP_039946539.1
   Rhea 11689; KEGG R03657

16. tyrosinemdashtRNA ligase, EC 6.1.1.1
   ATP + L-tyrosine + TYR-tRNAs -> AMP + Charged-TYR-tRNAs + diphosphate  (system)
   Genes: tyrS
   Rhea 10221; KEGG R02918

17. L-serine:tRNASer ligase (AMP-forming);seryl-tRNAser synthetase, EC 6.1.1.11
   ATP + L-serine + SER-tRNAs -> AMP + Charged-SER-tRNAs + diphosphate  (system)
   Genes: WP_006568128.1
   Rhea 12293; KEGG R03662

18. cysteinemdashtRNA ligase, EC 6.1.1.16
   ATP + L-cysteine + CYS-tRNAs -> AMP + Charged-CYS-tRNAs + diphosphate  (system)
   Genes: WP_006565919.1
   Rhea 17774; KEGG R03650

19. argininemdashtRNA ligase, EC 6.1.1.19
   L-arginine + ARG-tRNAs + ATP -> AMP + Charged-ARG-tRNAs + diphosphate  (system)
   Genes: WP_006568124.1
   Rhea 20302; KEGG R03646

Genes: WP_006565735.1, WP_006565632.1, hisS, WP_006566930.1, WP_039947103.1, WP_006565486.1, WP_006567969.1, WP_006568442.1, WP_039946223.1, LCQ53_RS02120, aspS, WP_006567414.1, WP_039946622.1, WP_006568895.1, pheS, WP_039946539.1, tyrS, WP_006568128.1, WP_006565919.1, WP_006568124.1

Subsystem: tRNA charging